A KEGG organism pathway
Organism: Caenibius sp. WL (Prokaryotes > Bacteria > Alphaproteobacteria > Caenibius)
Projected from a reference pathway through KEGG orthologs, so not all of it need apply to this organism.
Only part of this genome's gene assignments is listed here. (part 2 of 7)

Reaction sequence 7
3. L-Aspartate 4-semialdehyde <=> (2S,4S)-4-Hydroxy-2,3,4,5-tetrahydrodipicolinate. L-Aspartate 4-semialdehyde + Pyruvate <=> (2S,4S)-4-Hydroxy-2,3,4,5-tetrahydrodipicolinate + H2O (R10147, EC 4.3.3.7). Catalysed by 4-hydroxy-tetrahydrodipicolinate synthase: dapA (K5X80_08445).
4. (2S,4S)-4-Hydroxy-2,3,4,5-tetrahydrodipicolinate <=> 2,3,4,5-Tetrahydrodipicolinate. 2,3,4,5-Tetrahydrodipicolinate + NAD+ + H2O <=> (2S,4S)-4-Hydroxy-2,3,4,5-tetrahydrodipicolinate + NADH + H+ (R04198, EC 1.17.1.8). Catalysed by 4-hydroxy-tetrahydrodipicolinate reductase: dapB (K5X80_00020). Alternatively: 2,3,4,5-Tetrahydrodipicolinate + NADP+ + H2O <=> (2S,4S)-4-Hydroxy-2,3,4,5-tetrahydrodipicolinate + NADPH + H+ (R04199, EC 1.17.1.8). Catalysed by 4-hydroxy-tetrahydrodipicolinate reductase: dapB.
5. 2,3,4,5-Tetrahydrodipicolinate <=> N-Succinyl-2-L-amino-6-oxoheptanedioate. Succinyl-CoA + 2,3,4,5-Tetrahydrodipicolinate + H2O <=> CoA + N-Succinyl-2-L-amino-6-oxoheptanedioate (R04365, EC 2.3.1.117). Catalysed by 2,3,4,5-tetrahydropyridine-2,6-dicarboxylate N-succinyltransferase: dapD (K5X80_03605).
6. N-Succinyl-2-L-amino-6-oxoheptanedioate <=> N-Succinyl-LL-2,6-diaminoheptanedioate. N-Succinyl-LL-2,6-diaminoheptanedioate + 2-Oxoglutarate <=> N-Succinyl-2-L-amino-6-oxoheptanedioate + L-Glutamate (R04475, EC 2.6.1.17). Catalysed by acetylornithine/N-succinyldiaminopimelate aminotransferase: K5X80_00485.
7. N-Succinyl-LL-2,6-diaminoheptanedioate <=> LL-2,6-Diaminoheptanedioate. N-Succinyl-LL-2,6-diaminoheptanedioate + H2O <=> Succinate + LL-2,6-Diaminoheptanedioate (R02734, EC 3.5.1.18). Catalysed by succinyl-diaminopimelate desuccinylase: dapE (K5X80_00040).
8. LL-2,6-Diaminoheptanedioate <=> meso-2,6-Diaminoheptanedioate (R02735, EC 5.1.1.7). Catalysed by diaminopimelate epimerase: dapF (K5X80_11635).
9. meso-2,6-Diaminoheptanedioate <=> L-Lysine. meso-2,6-Diaminoheptanedioate <=> L-Lysine + CO2 (R00451, EC 4.1.1.20). Catalysed by diaminopimelate decarboxylase: K5X80_09535, lysA (K5X80_12200).

Reaction sequence 8 (genes listed for only part of it)
1. L-Aspartate <=> 4-Phospho-L-aspartate. Reaction R00480 (K5X80_06320), as in step 1 of reaction sequence 7.
2. 4-Phospho-L-aspartate <=> L-Aspartate 4-semialdehyde. Reaction R02291 (K5X80_09195), as in step 2 of reaction sequence 7.
3. L-Aspartate 4-semialdehyde <=> L-Homoserine. L-Homoserine + NAD+ <=> L-Aspartate 4-semialdehyde + NADH + H+ (R01773, EC 1.1.1.3). Catalysed by homoserine dehydrogenase: K5X80_01795. Alternatively: L-Homoserine + NADP+ <=> L-Aspartate 4-semialdehyde + NADPH + H+ (R01775, EC 1.1.1.3). Catalysed by homoserine dehydrogenase: K5X80_01795.
4. L-Homoserine <=> O-Succinyl-L-homoserine. Succinyl-CoA + L-Homoserine <=> CoA + O-Succinyl-L-homoserine (R01777, EC 2.3.1.46). Catalysed by homoserine O-acetyltransferase/O-succinyltransferase: K5X80_04885.
5. O-Succinyl-L-homoserine <=> L-Cystathionine. O-Succinyl-L-homoserine + L-Cysteine <=> L-Cystathionine + Succinate (R03260, EC 2.5.1.48). Catalysed by cystathionine gamma-synthase: metB (K5X80_04745).
6. From the product of step 3: L-Homoserine <=> O-Phospho-L-homoserine. ATP + L-Homoserine <=> ADP + O-Phospho-L-homoserine (R01771, EC 2.7.1.39). Catalysed by homoserine kinase type II: thrB (K5X80_15350).
7. O-Phospho-L-homoserine <=> L-Cystathionine. Reaction R13363.
8. L-Cystathionine <=> L-Homocysteine. L-Cystathionine + H2O <=> L-Homocysteine + Ammonia + Pyruvate (R01286, EC 4.4.1.13). Catalysed by cysteine-S-conjugate beta-lyase: metC (K5X80_15015).
9. L-Homocysteine <=> L-Methionine. 5-Methyltetrahydrofolate + L-Homocysteine <=> Tetrahydrofolate + L-Methionine (R00946, EC 2.1.1.13). Catalysed by 5-methyltetrahydrofolate--homocysteine methyltransferase: K5X80_03165, metH (K5X80_03170).

Reaction sequence 9
1. ADP <=> dADP. dADP + Thioredoxin disulfide + H2O <=> Thioredoxin + ADP (R02017, EC 1.17.4.1). Catalysed by ribonucleoside-diphosphate reductase alpha chain: K5X80_03345; ribonucleoside-diphosphate reductase beta chain: K5X80_03335.
2. dADP <=> dATP. ATP + dADP <=> ADP + dATP (R01137, EC 2.7.4.6). Catalysed by nucleoside-diphosphate kinase: ndk (K5X80_06825).
3. New starting compound: GDP <=> dGDP. dGDP + Thioredoxin disulfide + H2O <=> GDP + Thioredoxin (R02019, EC 1.17.4.1). Catalysed by ribonucleoside-diphosphate reductase alpha chain: K5X80_03345; ribonucleoside-diphosphate reductase beta chain: K5X80_03335.
4. dGDP <=> dGTP. ATP + dGDP <=> ADP + dGTP (R01857, EC 2.7.4.6). Catalysed by nucleoside-diphosphate kinase: ndk.
5. New starting compound: CDP <=> dCDP. dCDP + Thioredoxin disulfide + H2O <=> Thioredoxin + CDP (R02024, EC 1.17.4.1). Catalysed by ribonucleoside-diphosphate reductase alpha chain: K5X80_03345; ribonucleoside-diphosphate reductase beta chain: K5X80_03335.
6. dCDP <=> dCTP. ATP + dCDP <=> ADP + dCTP (R02326, EC 2.7.4.6). Catalysed by nucleoside-diphosphate kinase: ndk.
7. New starting compound: UDP <=> dUDP. dUDP + Thioredoxin disulfide + H2O <=> Thioredoxin + UDP (R02018, EC 1.17.4.1). Catalysed by ribonucleoside-diphosphate reductase alpha chain: K5X80_03345; ribonucleoside-diphosphate reductase beta chain: K5X80_03335.
8. dUDP <=> dUTP. ATP + dUDP <=> ADP + dUTP (R02331, EC 2.7.4.6). Catalysed by nucleoside-diphosphate kinase: ndk.

Reaction sequence 10
1. Oxaloacetate <=> Phosphoenolpyruvate. ATP + Oxaloacetate <=> ADP + Phosphoenolpyruvate + CO2 (R00341, EC 4.1.1.49). Catalysed by phosphoenolpyruvate carboxykinase (ATP): K5X80_07515.
2. Phosphoenolpyruvate <=> 2-Phospho-D-glycerate. 2-Phospho-D-glycerate <=> Phosphoenolpyruvate + H2O (R00658, EC 4.2.1.11). Catalysed by enolase 1/2/3: eno (K5X80_10760).
3. 2-Phospho-D-glycerate <=> 3-Phospho-D-glycerate (R01518, EC 5.4.2.11). Catalysed by 2,3-bisphosphoglycerate-dependent phosphoglycerate mutase: gpmA (K5X80_01910).
4. 3-Phospho-D-glycerate <=> 3-Phospho-D-glyceroyl phosphate. ATP + 3-Phospho-D-glycerate <=> ADP + 3-Phospho-D-glyceroyl phosphate (R01512, EC 2.7.2.3). Catalysed by phosphoglycerate kinase: K5X80_11190.
5. 3-Phospho-D-glyceroyl phosphate <=> D-Glyceraldehyde 3-phosphate. D-Glyceraldehyde 3-phosphate + Orthophosphate + NAD+ <=> 3-Phospho-D-glyceroyl phosphate + NADH + H+ (R01061, EC 1.2.1.12). Catalysed by glyceraldehyde 3-phosphate dehydrogenase (phosphorylating): gap (K5X80_11195).
6. D-Glyceraldehyde 3-phosphate <=> Glycerone phosphate (R01015, EC 5.3.1.1). Catalysed by triosephosphate isomerase (TIM): tpiA (K5X80_09845).
7. Glycerone phosphate + D-Glyceraldehyde 3-phosphate <=> D-Fructose 1,6-bisphosphate. D-Fructose 1,6-bisphosphate <=> Glycerone phosphate + D-Glyceraldehyde 3-phosphate (R01068, EC 4.1.2.13). Catalysed by fructose-bisphosphate aldolase, class I: K5X80_11180.
8. D-Fructose 1,6-bisphosphate <=> D-Fructose 6-phosphate. D-Fructose 1,6-bisphosphate + H2O <=> D-Fructose 6-phosphate + Orthophosphate (R00762, EC 3.1.3.11). Catalysed by fructose-1,6-bisphosphatase II / sedoheptulose-1,7-bisphosphatase: glpX (K5X80_01790).

Reaction sequence 11
1. Phosphoenolpyruvate + D-Erythrose 4-phosphate <=> 2-Dehydro-3-deoxy-D-arabino-heptonate 7-phosphate. Phosphoenolpyruvate + D-Erythrose 4-phosphate + H2O <=> 2-Dehydro-3-deoxy-D-arabino-heptonate 7-phosphate + Orthophosphate (R01826, EC 2.5.1.54). Catalysed by 3-deoxy-7-phosphoheptulonate synthase: K5X80_08000.
2. 2-Dehydro-3-deoxy-D-arabino-heptonate 7-phosphate <=> 3-Dehydroquinate. 2-Dehydro-3-deoxy-D-arabino-heptonate 7-phosphate <=> 3-Dehydroquinate + Orthophosphate (R03083, EC 4.2.3.4). Catalysed by 3-dehydroquinate synthase: aroB (K5X80_11420).
3. 3-Dehydroquinate <=> 3-Dehydroshikimate. 3-Dehydroquinate <=> 3-Dehydroshikimate + H2O (R03084, EC 4.2.1.10). Catalysed by 3-dehydroquinate dehydratase II: aroQ (K5X80_11930).
4. 3-Dehydroshikimate <=> Shikimate. Shikimate + NADP+ <=> 3-Dehydroshikimate + NADPH + H+ (R02413, EC 1.1.1.25). Catalysed by shikimate dehydrogenase: aroE (K5X80_02320).
5. Shikimate <=> Shikimate 3-phosphate. ATP + Shikimate <=> ADP + Shikimate 3-phosphate (R02412, EC 2.7.1.71). Catalysed by shikimate kinase: K5X80_11415.
6. Shikimate 3-phosphate <=> 5-O-(1-Carboxyvinyl)-3-phosphoshikimate. Phosphoenolpyruvate + Shikimate 3-phosphate <=> Orthophosphate + 5-O-(1-Carboxyvinyl)-3-phosphoshikimate (R03460, EC 2.5.1.19). Catalysed by 3-phosphoshikimate 1-carboxyvinyltransferase: aroA (K5X80_09140).
7. 5-O-(1-Carboxyvinyl)-3-phosphoshikimate <=> Chorismate. 5-O-(1-Carboxyvinyl)-3-phosphoshikimate <=> Chorismate + Orthophosphate (R01714, EC 4.2.3.5). Catalysed by chorismate synthase: aroC (K5X80_16620).

Reaction sequence 12
1. D-Fructose 6-phosphate <=> D-Glucosamine 6-phosphate. L-Glutamine + D-Fructose 6-phosphate <=> L-Glutamate + D-Glucosamine 6-phosphate (R00768, EC 2.6.1.16). Catalysed by glutamine---fructose-6-phosphate transaminase (isomerizing): glmS (K5X80_06905).
2. D-Glucosamine 6-phosphate <=> alpha-D-Glucosamine 1-phosphate. alpha-D-Glucosamine 1-phosphate <=> D-Glucosamine 6-phosphate (R02060, EC 5.4.2.10). Catalysed by phosphoglucosamine mutase: glmM (K5X80_16195).
3. alpha-D-Glucosamine 1-phosphate <=> N-Acetyl-alpha-D-glucosamine 1-phosphate. Acetyl-CoA + alpha-D-Glucosamine 1-phosphate <=> CoA + N-Acetyl-alpha-D-glucosamine 1-phosphate (R05332, EC 2.3.1.157). Catalysed by bifunctional UDP-N-acetylglucosamine pyrophosphorylase / glucosamine-1-phosphate N-acetyltransferase: glmU (K5X80_06890).
4. N-Acetyl-alpha-D-glucosamine 1-phosphate <=> UDP-N-acetyl-alpha-D-glucosamine. UTP + N-Acetyl-alpha-D-glucosamine 1-phosphate <=> Diphosphate + UDP-N-acetyl-alpha-D-glucosamine (R00416, EC 2.7.7.23). Catalysed by bifunctional UDP-N-acetylglucosamine pyrophosphorylase / glucosamine-1-phosphate N-acetyltransferase: glmU.
5. UDP-N-acetyl-alpha-D-glucosamine <=> UDP-N-acetyl-3-(1-carboxyvinyl)-D-glucosamine. Phosphoenolpyruvate + UDP-N-acetyl-alpha-D-glucosamine <=> UDP-N-acetyl-3-(1-carboxyvinyl)-D-glucosamine + Orthophosphate (R00660, EC 2.5.1.7). Catalysed by UDP-N-acetylglucosamine 1-carboxyvinyltransferase: murA (K5X80_03010).
6. UDP-N-acetyl-3-(1-carboxyvinyl)-D-glucosamine <=> UDP-N-acetylmuramate. UDP-N-acetylmuramate + NAD+ <=> UDP-N-acetyl-3-(1-carboxyvinyl)-D-glucosamine + NADH + H+ (R03191, EC 1.3.1.98). Catalysed by UDP-N-acetylmuramate dehydrogenase: murB (K5X80_15125). Alternatively: UDP-N-acetylmuramate + NADP+ <=> UDP-N-acetyl-3-(1-carboxyvinyl)-D-glucosamine + NADPH + H+ (R03192, EC 1.3.1.98). Catalysed by UDP-N-acetylmuramate dehydrogenase: murB.

Reaction sequence 13
1. Chorismate <=> Anthranilate. Chorismate + Ammonia <=> Anthranilate + Pyruvate + H2O (R00985, EC 4.1.3.27). Catalysed by anthranilate synthase component I: K5X80_09835; anthranilate synthase component II: K5X80_09825. Alternatively: Chorismate + L-Glutamine <=> Anthranilate + Pyruvate + L-Glutamate (R00986, EC 4.1.3.27). Catalysed by anthranilate synthase component I: K5X80_09835; anthranilate synthase component II: K5X80_09825.
2. Anthranilate <=> N-(5-Phospho-D-ribosyl)anthranilate. N-(5-Phospho-D-ribosyl)anthranilate + Diphosphate <=> Anthranilate + 5-Phospho-alpha-D-ribose 1-diphosphate (R01073, EC 2.4.2.18). Catalysed by anthranilate phosphoribosyltransferase: trpD (K5X80_09820).
3. N-(5-Phospho-D-ribosyl)anthranilate <=> 1-(2-Carboxyphenylamino)-1-deoxy-D-ribulose 5-phosphate (R03509, EC 5.3.1.24). Catalysed by phosphoribosylanthranilate isomerase: K5X80_09020.
4. 1-(2-Carboxyphenylamino)-1-deoxy-D-ribulose 5-phosphate <=> Indoleglycerol phosphate. 1-(2-Carboxyphenylamino)-1-deoxy-D-ribulose 5-phosphate <=> Indoleglycerol phosphate + CO2 + H2O (R03508, EC 4.1.1.48). Catalysed by indole-3-glycerol phosphate synthase: trpC (K5X80_09815).
5. Indoleglycerol phosphate <=> L-Tryptophan. L-Serine + Indoleglycerol phosphate <=> L-Tryptophan + D-Glyceraldehyde 3-phosphate + H2O (R02722, EC 4.2.1.20). Catalysed by tryptophan synthase alpha chain: trpA (K5X80_09005); tryptophan synthase beta chain: trpB (K5X80_09010).

Reaction sequence 14
1. Acetyl-CoA + Oxaloacetate <=> Citrate. Reaction R00351 (K5X80_09790), as in step 1 of reaction sequence 3.
2. Citrate <=> cis-Aconitate. Reaction R01325 (acnA), as in step 2 of reaction sequence 3.
3. cis-Aconitate <=> Isocitrate. Reaction R01900 (acnA), as in step 2 of reaction sequence 3.
4. Isocitrate <=> Glyoxylate. Isocitrate <=> Succinate + Glyoxylate (R00479, EC 4.1.3.1). Catalysed by isocitrate/methylisocitrate lyase: K5X80_00970.
5. Acetyl-CoA + Glyoxylate <=> (S)-Malate. (S)-Malate + CoA <=> Acetyl-CoA + H2O + Glyoxylate (R00472, EC 2.3.3.9). Catalysed by malate synthase: K5X80_13160.
6. (S)-Malate <=> Oxaloacetate. Reaction R00342 (mdh), as in step 10 of reaction sequence 3.

Reaction sequence 15 (genes listed for only part of it)
1. Geranylgeranyl diphosphate <=> Prephytoene diphosphate. 2 Geranylgeranyl diphosphate <=> Diphosphate + Prephytoene diphosphate (R02065, EC 2.5.1.32). Catalysed by 15-cis-phytoene synthase: K5X80_13440.
2. Prephytoene diphosphate <=> 15-cis-Phytoene. Prephytoene diphosphate <=> Diphosphate + 15-cis-Phytoene (R04218, EC 2.5.1.32). Catalysed by 15-cis-phytoene synthase: K5X80_13440.
3. 15-cis-Phytoene <=> 15,9'-dicis-Phytofluene. Reaction R09653.
4. 15,9'-dicis-Phytofluene <=> 9,15,9'-tricis-zeta-Carotene. Reaction R09654.
5. 9,15,9'-tricis-zeta-Carotene <=> 9,9'-dicis-zeta-Carotene. Reaction R09655.
6. 9,9'-dicis-zeta-Carotene <=> 7,9,9'-tricis-Neurosporene. Reaction R09656.
7. 7,9,9'-tricis-Neurosporene <=> 7,9,7',9'-tetracis-Lycopene. Reaction R09658.
8. 7,9,7',9'-tetracis-Lycopene <=> Lycopene. Reaction R07512.
9. From the product of step 2: 15-cis-Phytoene <=> all-trans-Phytofluene. 15-cis-Phytoene + Acceptor <=> all-trans-Phytofluene + Reduced acceptor (R09692, EC 1.3.99.28, 1.3.99.29, 1.3.99.31). Catalysed by phytoene desaturase: K5X80_03495, K5X80_13430.
10. all-trans-Phytofluene <=> all-trans-zeta-Carotene. all-trans-Phytofluene + Acceptor <=> all-trans-zeta-Carotene + Reduced acceptor (R04787, EC 1.3.99.28, 1.3.99.29, 1.3.99.31). Catalysed by phytoene desaturase: K5X80_03495, K5X80_13430.
11. all-trans-zeta-Carotene <=> all-trans-Neurosporene. all-trans-zeta-Carotene + Reduced acceptor + Oxygen <=> all-trans-Neurosporene + 2 H2O + Acceptor (R04798, EC 1.3.99.26, 1.3.99.28, 1.3.99.31). Catalysed by phytoene desaturase: K5X80_03495, K5X80_13430.
12. all-trans-Neurosporene <=> Lycopene. all-trans-Neurosporene + Reduced acceptor + Oxygen <=> Lycopene + Acceptor + 2 H2O (R04800, EC 1.3.99.26, 1.3.99.31). Catalysed by phytoene desaturase: K5X80_03495, K5X80_13430.

Reaction sequence 16
1. UDP <=> dUDP. Reaction R02018 (K5X80_03345, K5X80_03335), as in step 7 of reaction sequence 9.
2. dUDP <=> dUTP. Reaction R02331 (ndk), as in step 8 of reaction sequence 9.
3. dUTP <=> dUMP. dUTP + H2O <=> dUMP + Diphosphate (R02100, EC 3.6.1.23). Catalysed by dUTP diphosphatase: dut (K5X80_16705).
4. dUMP <=> dTMP. dUMP + 5,10-Methylenetetrahydrofolate <=> Dihydrofolate + dTMP (R02101, EC 2.1.1.45). Catalysed by thymidylate synthase: thyA (K5X80_11235).
5. dTMP <=> dTDP. ATP + dTMP <=> ADP + dTDP (R02094, EC 2.7.4.9). Catalysed by dTMP kinase: tmk (K5X80_10185).
6. dTDP <=> dTTP. ATP + dTDP <=> ADP + dTTP (R02093, EC 2.7.4.6). Catalysed by nucleoside-diphosphate kinase: ndk.

Reaction sequence 17
1. L-Glutamate <=> N-Acetyl-L-glutamate. Acetyl-CoA + L-Glutamate <=> CoA + N-Acetyl-L-glutamate (R00259, EC 2.3.1.1). Catalysed by glutamate N-acetyltransferase / amino-acid N-acetyltransferase: argJ (K5X80_11290).
2. N-Acetyl-L-glutamate <=> N-Acetyl-L-glutamate 5-phosphate. ATP + N-Acetyl-L-glutamate <=> ADP + N-Acetyl-L-glutamate 5-phosphate (R02649, EC 2.7.2.8). Catalysed by acetylglutamate kinase: argB (K5X80_03405).
3. N-Acetyl-L-glutamate 5-phosphate <=> N-Acetyl-L-glutamate 5-semialdehyde. N-Acetyl-L-glutamate 5-semialdehyde + Orthophosphate + NADP+ <=> N-Acetyl-L-glutamate 5-phosphate + NADPH + H+ (R03443, EC 1.2.1.38). Catalysed by N-acetyl-gamma-glutamyl-phosphate reductase: argC (K5X80_15245).
4. N-Acetyl-L-glutamate 5-semialdehyde <=> N-Acetylornithine. N-Acetylornithine + 2-Oxoglutarate <=> N-Acetyl-L-glutamate 5-semialdehyde + L-Glutamate (R02283, EC 2.6.1.11). Catalysed by acetylornithine/N-succinyldiaminopimelate aminotransferase: K5X80_00485.
5. N-Acetylornithine <=> L-Ornithine. N-Acetylornithine + L-Glutamate <=> L-Ornithine + N-Acetyl-L-glutamate (R02282, EC 2.3.1.35). Catalysed by glutamate N-acetyltransferase / amino-acid N-acetyltransferase: argJ.

Reaction sequence 18
1. IMP <=> Xanthosine 5'-phosphate. IMP + NAD+ + H2O <=> Xanthosine 5'-phosphate + NADH + H+ (R01130, EC 1.1.1.205). Catalysed by IMP dehydrogenase: guaB (K5X80_09370).
2. Xanthosine 5'-phosphate <=> GMP. ATP + Xanthosine 5'-phosphate + Ammonia <=> AMP + Diphosphate + GMP (R01230, EC 6.3.5.2). Catalysed by GMP synthase (glutamine-hydrolysing): guaA (K5X80_03400), K5X80_06955. Alternatively: ATP + Xanthosine 5'-phosphate + L-Glutamine + H2O <=> AMP + Diphosphate + GMP + L-Glutamate (R01231, EC 6.3.5.2). Catalysed by GMP synthase (glutamine-hydrolysing): guaA, K5X80_06955.
3. GMP <=> GDP. ATP + GMP <=> ADP + GDP (R00332, EC 2.7.4.8). Catalysed by guanylate kinase: gmk (K5X80_03615).
4. GDP <=> GTP. ATP + GDP <=> ADP + GTP (R00330, EC 2.7.4.6). Catalysed by nucleoside-diphosphate kinase: ndk.

Reaction sequence 19
1. UMP <=> UDP. ATP + UMP <=> ADP + UDP (R00158, EC 2.7.4.22). Catalysed by uridylate kinase: pyrH (K5X80_11755).
2. UDP <=> UTP. ATP + UDP <=> ADP + UTP (R00156, EC 2.7.4.6). Catalysed by nucleoside-diphosphate kinase: ndk.
3. UTP <=> CTP. ATP + UTP + Ammonia <=> ADP + Orthophosphate + CTP (R00571, EC 6.3.4.2). Catalysed by CTP synthase: K5X80_09855. Alternatively: ATP + UTP + L-Glutamine + H2O <=> ADP + Orthophosphate + CTP + L-Glutamate (R00573, EC 6.3.4.2). Catalysed by CTP synthase: K5X80_09855.
4. CTP <=> CDP. ATP + CDP <=> ADP + CTP (R00570, EC 2.7.4.6). Catalysed by nucleoside-diphosphate kinase: ndk.

Reaction sequence 20
1. L-Aspartate <=> 4-Phospho-L-aspartate. Reaction R00480 (K5X80_06320), as in step 1 of reaction sequence 7.
2. 4-Phospho-L-aspartate <=> L-Aspartate 4-semialdehyde. Reaction R02291 (K5X80_09195), as in step 2 of reaction sequence 7.
3. L-Aspartate 4-semialdehyde <=> L-2,4-Diaminobutanoate. L-Glutamate + L-Aspartate 4-semialdehyde <=> 2-Oxoglutarate + L-2,4-Diaminobutanoate (R06977, EC 2.6.1.76). Catalysed by diaminobutyrate-2-oxoglutarate transaminase: ectB (K5X80_12595).
4. L-2,4-Diaminobutanoate <=> N(gamma)-Acetyldiaminobutyrate. L-2,4-Diaminobutanoate + Acetyl-CoA <=> N(gamma)-Acetyldiaminobutyrate + CoA (R06978, EC 2.3.1.178). Catalysed by L-2,4-diaminobutyric acid acetyltransferase: ectA (K5X80_12600).
5. N(gamma)-Acetyldiaminobutyrate <=> Ectoine. N(gamma)-Acetyldiaminobutyrate <=> H2O + Ectoine (R06979, EC 4.2.1.108). Catalysed by L-ectoine synthase: K5X80_12590.

Reaction sequence 21
1. D-Glucuronate <=> D-Fructuronate (R01482, EC 5.3.1.12). Catalysed by glucuronate isomerase: uxaC (K5X80_12770).
2. D-Fructuronate <=> D-Mannonate. D-Mannonate + NAD+ <=> D-Fructuronate + NADH + H+ (R02454, EC 1.1.1.57). Catalysed by fructuronate reductase: K5X80_12765.
3. D-Mannonate <=> 2-Dehydro-3-deoxy-D-gluconate. D-Mannonate <=> 2-Dehydro-3-deoxy-D-gluconate + H2O (R05606, EC 4.2.1.8). Catalysed by mannonate dehydratase: K5X80_12780.
4. 2-Dehydro-3-deoxy-D-gluconate <=> 2-Dehydro-3-deoxy-6-phospho-D-gluconate. ATP + 2-Dehydro-3-deoxy-D-gluconate <=> ADP + 2-Dehydro-3-deoxy-6-phospho-D-gluconate (R01541, EC 2.7.1.45). Catalysed by 2-dehydro-3-deoxygluconokinase: K5X80_12785.
5. 2-Dehydro-3-deoxy-6-phospho-D-gluconate <=> Pyruvate + D-Glyceraldehyde 3-phosphate. 2-Dehydro-3-deoxy-6-phospho-D-gluconate <=> D-Glyceraldehyde 3-phosphate + Pyruvate (R05605, EC 4.1.2.14). Catalysed by 2-dehydro-3-deoxyphosphogluconate aldolase / (4S)-4-hydroxy-2-oxoglutarate aldolase: eda (K5X80_12745).

Reaction sequence 22
1. L-Aspartate <=> Iminoaspartate. L-Aspartate + Oxygen <=> Iminoaspartate + Hydrogen peroxide (R00481, EC 1.4.3.16). Catalysed by L-aspartate oxidase: nadB (K5X80_03355).
2. Iminoaspartate <=> Quinolinate. Quinolinate + 2 H2O + Orthophosphate <=> Iminoaspartate + Glycerone phosphate (R04292, EC 2.5.1.72). Catalysed by quinolinate synthase: nadA (K5X80_15820).
3. Quinolinate <=> Nicotinate D-ribonucleotide. Nicotinate D-ribonucleotide + Diphosphate + CO2 <=> Quinolinate + 5-Phospho-alpha-D-ribose 1-diphosphate (R03348, EC 2.4.2.19). Catalysed by nicotinate-nucleotide pyrophosphorylase (carboxylating): nadC (K5X80_02560).
4. Nicotinate D-ribonucleotide <=> Deamino-NAD+. ATP + Nicotinate D-ribonucleotide <=> Diphosphate + Deamino-NAD+ (R03005, EC 2.7.7.18). Catalysed by nicotinate-nucleotide adenylyltransferase: K5X80_02100.
5. Deamino-NAD+ <=> NAD+. ATP + Deamino-NAD+ + Ammonia <=> AMP + Diphosphate + NAD+ (R00189, EC 6.3.1.5). Catalysed by NAD+ synthase: K5X80_06240.

Reaction sequence 23
1. D-Fructose 6-phosphate + D-Glyceraldehyde 3-phosphate <=> D-Erythrose 4-phosphate + D-Xylulose 5-phosphate (R01067, EC 2.2.1.1). Catalysed by transketolase: tkt (K5X80_11200).
2. D-Erythrose 4-phosphate + D-Fructose 6-phosphate <=> Sedoheptulose 7-phosphate + D-Glyceraldehyde 3-phosphate. Sedoheptulose 7-phosphate + D-Glyceraldehyde 3-phosphate <=> D-Erythrose 4-phosphate + D-Fructose 6-phosphate (R08575, EC 2.2.1.2). Catalysed by transaldolase: fsa (K5X80_07740).
3. Sedoheptulose 7-phosphate + D-Glyceraldehyde 3-phosphate <=> D-Ribose 5-phosphate + D-Xylulose 5-phosphate (R01641, EC 2.2.1.1). Catalysed by transketolase: tkt.
4. D-Xylulose 5-phosphate <=> D-Ribulose 5-phosphate. D-Ribulose 5-phosphate <=> D-Xylulose 5-phosphate (R01529, EC 5.1.3.1). Catalysed by ribulose-phosphate 3-epimerase: rpe (K5X80_02880).
5. D-Ribulose 5-phosphate <=> D-Ribose 5-phosphate. D-Ribose 5-phosphate <=> D-Ribulose 5-phosphate (R01056, EC 5.3.1.6). Catalysed by ribose 5-phosphate isomerase B: rpiB (K5X80_10820).

Reaction sequence 24
1. Pantothenate <=> D-4'-Phosphopantothenate. ATP + Pantothenate <=> ADP + D-4'-Phosphopantothenate (R03018, EC 2.7.1.33). Catalysed by type III pantothenate kinase: K5X80_09755.
2. D-4'-Phosphopantothenate <=> (R)-4'-Phosphopantothenoyl-L-cysteine. CTP + D-4'-Phosphopantothenate + L-Cysteine <=> CMP + Diphosphate + (R)-4'-Phosphopantothenoyl-L-cysteine (R04231, EC 6.3.2.5). Catalysed by phosphopantothenoylcysteine decarboxylase / phosphopantothenate---cysteine ligase: K5X80_16710.
3. (R)-4'-Phosphopantothenoyl-L-cysteine <=> Pantetheine 4'-phosphate. (R)-4'-Phosphopantothenoyl-L-cysteine <=> Pantetheine 4'-phosphate + CO2 (R03269, EC 4.1.1.36). Catalysed by phosphopantothenoylcysteine decarboxylase / phosphopantothenate---cysteine ligase: K5X80_16710.
4. Pantetheine 4'-phosphate <=> Dephospho-CoA. ATP + Pantetheine 4'-phosphate <=> Diphosphate + Dephospho-CoA (R03035, EC 2.7.7.3). Catalysed by pantetheine-phosphate adenylyltransferase: coaD (K5X80_10880).
5. Dephospho-CoA <=> CoA. ATP + Dephospho-CoA <=> ADP + CoA (R00130, EC 2.7.1.24). Catalysed by dephospho-CoA kinase: coaE (K5X80_02325).

Reaction sequence 25
1. Pimeloyl-[acyl-carrier protein] <=> 8-Amino-7-oxononanoate. Pimeloyl-[acyl-carrier protein] + L-Alanine <=> 8-Amino-7-oxononanoate + Acyl-carrier protein + CO2 (R10124, EC 2.3.1.47). Catalysed by 8-amino-7-oxononanoate synthase: K5X80_00405, K5X80_06930.
2. New starting compound: Pimeloyl-CoA <=> 8-Amino-7-oxononanoate. Pimeloyl-CoA + L-Alanine <=> 8-Amino-7-oxononanoate + CoA + CO2 (R03210, EC 2.3.1.47). Catalysed by 8-amino-7-oxononanoate synthase: K5X80_00405, K5X80_06930.
3. 8-Amino-7-oxononanoate <=> 7,8-Diaminononanoate. S-Adenosyl-L-methionine + 8-Amino-7-oxononanoate <=> S-Adenosyl-4-methylthio-2-oxobutanoate + 7,8-Diaminononanoate (R03231, EC 2.6.1.62). Catalysed by adenosylmethionine---8-amino-7-oxononanoate aminotransferase: K5X80_06940.
4. 7,8-Diaminononanoate <=> Dethiobiotin. ATP + 7,8-Diaminononanoate + CO2 <=> ADP + Orthophosphate + Dethiobiotin (R03182, EC 6.3.3.3). Catalysed by dethiobiotin synthetase: bioD (K5X80_06935).
5. Dethiobiotin <=> Biotin. Dethiobiotin + Sulfur donor + 2 S-Adenosyl-L-methionine + 2 e- + 2 H+ <=> Biotin + 2 L-Methionine + 2 5'-Deoxyadenosine (R01078, EC 2.8.1.6). Catalysed by biotin synthase: bioB (K5X80_11435).

Reaction sequence 26
1. IMP <=> N6-(1,2-Dicarboxyethyl)-AMP. GTP + IMP + L-Aspartate <=> GDP + Orthophosphate + N6-(1,2-Dicarboxyethyl)-AMP (R01135, EC 6.3.4.4). Catalysed by adenylosuccinate synthase: K5X80_12235.
2. N6-(1,2-Dicarboxyethyl)-AMP <=> AMP. N6-(1,2-Dicarboxyethyl)-AMP <=> Fumarate + AMP (R01083, EC 4.3.2.2). Catalysed by adenylosuccinate lyase: purB.
3. AMP <=> ADP. ATP + AMP <=> 2 ADP (R00127, EC 2.7.4.3). Catalysed by adenylate kinase: K5X80_08255.
4. ADP <=> ATP. ATP + NDP <=> ADP + Nucleoside triphosphate (R00331, EC 2.7.4.6). Catalysed by nucleoside-diphosphate kinase: ndk.

Reaction sequence 27
1. Sulfate <=> Adenylyl sulfate. ATP + Sulfate <=> Diphosphate + Adenylyl sulfate (R00529, EC 2.7.7.4). Catalysed by bifunctional enzyme CysN/CysC: cysN (K5X80_02815); sulfate adenylyltransferase subunit 2: cysD (K5X80_02820).
2. Adenylyl sulfate <=> 3'-Phosphoadenylyl sulfate. ATP + Adenylyl sulfate <=> ADP + 3'-Phosphoadenylyl sulfate (R00509, EC 2.7.1.25). Catalysed by bifunctional enzyme CysN/CysC: cysN.
3. 3'-Phosphoadenylyl sulfate <=> Sulfite. Thioredoxin + 3'-Phosphoadenylyl sulfate <=> Thioredoxin disulfide + Sulfite + Adenosine 3',5'-bisphosphate (R02021, EC 1.8.4.8). Catalysed by phosphoadenosine phosphosulfate reductase: K5X80_15045.
4. Sulfite <=> Hydrogen sulfide. Hydrogen sulfide + 3 NADP+ + 3 H2O <=> Sulfite + 3 NADPH + 3 H+ (R00858, EC 1.8.1.2). Catalysed by sulfite reductase (NADPH) flavoprotein alpha-component: K5X80_04460, K5X80_04755; sulfite reductase (NADPH) hemoprotein beta-component: K5X80_04750, K5X80_15035.

Reaction sequence 28
1. Glycine + Lipoylprotein <=> [Protein]-S8-aminomethyldihydrolipoyllysine + CO2 (R03425, EC 1.4.4.2). Catalysed by glycine cleavage system P protein (glycine dehydrogenase) subunit 1: gcvPA (K5X80_00645); glycine cleavage system P protein (glycine dehydrogenase) subunit 2: gcvPB (K5X80_00640).
2. [Protein]-S8-aminomethyldihydrolipoyllysine + Tetrahydrofolate <=> Dihydrolipoylprotein + 5,10-Methylenetetrahydrofolate + Ammonia (R04125, EC 2.1.2.10). Catalysed by glycine cleavage system T protein (aminomethyltransferase): gcvT (K5X80_00655).
3. Dihydrolipoylprotein <=> Lipoylprotein. Dihydrolipoylprotein + NAD+ <=> Lipoylprotein + NADH + H+ (R03815, EC 1.8.1.4). Catalysed by dihydrolipoyl dehydrogenase: lpdA.
4. From the substrate of step 2: Glycine + Tetrahydrofolate <=> Ammonia + 5,10-Methylenetetrahydrofolate. Glycine + Tetrahydrofolate + NAD+ <=> 5,10-Methylenetetrahydrofolate + Ammonia + CO2 + NADH + H+ (R01221, EC 1.4.1.27). Catalysed by glycine cleavage system P protein (glycine dehydrogenase) subunit 1: gcvPA; glycine cleavage system P protein (glycine dehydrogenase) subunit 2: gcvPB; dihydrolipoyl dehydrogenase: lpdA; glycine cleavage system T protein (aminomethyltransferase): gcvT; glycine cleavage system H protein: gcvH (K5X80_00650).

Reaction sequence 29
1. 3-Methyl-2-oxobutanoic acid + Acetyl-CoA <=> alpha-Isopropylmalate. alpha-Isopropylmalate + CoA <=> Acetyl-CoA + 3-Methyl-2-oxobutanoic acid + H2O (R01213, EC 2.3.3.13). Catalysed by 2-isopropylmalate synthase: leuA (K5X80_10930).

Name of this pathway: Metabolic pathways - Caenibius sp. WL
KEGG pathway caen01100
